Organism: Escherichia coli
Category: Metabolite Pathway / Metabolic

## Summary
Phospholipids are membrane components in E. coli. The major phospholipids of E. coli are phosphatidylethanolamine, phosphatidylglycerol, and cardiolipin. All phospholipids contain sn-glycerol-3-phosphate esterified with fatty acids at the sn-1 and sn-2 positions. The reaction starts from a glycerone phosphate (dihydroxyacetone phosphate) produced in glycolysis. The glycerone phosphate is transformed into an sn-glycerol 3-phosphate (glycerol 3 phosphate) by NADPH-driven glycerol-3-phosphate dehydrogenase. sn-Glycerol 3-phosphate is transformed to a 1-acyl-sn-glycerol 3-phosphate (lysophosphatidic acid). This can be achieved by an sn-glycerol-3-phosphate acyltransferase that interacts either with a long-chain acyl-CoA or with an acyl-[acp]. The 1-acyl-sn-glycerol 3-phosphate is transformed into a 1,2-diacyl-sn-glycerol 3-phosphate (phosphatidic acid) through a 1-acylglycerol-3-phosphate O-acyltransferase. This compound is then converted into a CPD-diacylglycerol through a CTP phosphatidate cytididyltransferase. CPD-diacylglycerol can be transformed either into an L-1-phosphatidylserine or an L-1-phosphatidylglycerol-phosphate through a phosphatidylserine synthase or a phosphatidylglycerophosphate synthase, respectively. The L-1-phosphatidylserine transforms into L-1-phosphatidylethanolamine through a phosphatidylserine decarboxylase. On the other hand, L-1-phosphatidylglycerol-phosphate gets transformed into an L-1-phosphatidyl-glycerol through a phosphatidylglycerophosphatase. These 2 products combine to produce a cardiolipin and an ethanolamine. The L-1 phosphatidyl-glycerol can also interact with cardiolipin synthase resulting in a glycerol and a cardiolipin.

## Proteins
1-acyl-sn-glycerol-3-phosphate acyltransferase (plsC, P26647); Phosphatidate cytidylyltransferase (cdsA, P0ABG1); Glycerol-3-phosphate dehydrogenase [NAD(P)+] (gpsA, P0A6S7); Acyl carrier protein (acpP, P0A6A8); Glycerol-3-phosphate acyltransferase (plsB, P0A7A7)

## Metabolites
CDP-DG(18:0/12:0); Coenzyme A; Cytidine triphosphate; DG(18:0/12:0/0:0); DG(19:1(9Z)/18:1(9Z)/0:0); Dihydroxyacetone phosphate; Glycerol 3-phosphate; Hydrogen Ion; LPA(18:1(9Z)/0:0); NADP; NADPH; Octadecenoyl-CoA (N-C18:1CoA); Pyrophosphate; Stearoyl-CoA

## Reactions and transport
1. Dihydroxyacetone phosphate + Hydrogen Ion + NADPH => NADP + Glycerol 3-phosphate; catalyst: glycerol-3-phosphate dehydrogenase (aerobic) (gpsA); EC 1.1.1.94
2. Acyl carrier protein (acpP) + Glycerol 3-phosphate => Acyl carrier protein (acpP) + LPA(18:1(9Z)/0:0); catalyst: Glycerol-3-phosphate acyltransferase (plsB)
3. LPA(18:1(9Z)/0:0) + Stearoyl-CoA => Coenzyme A + DG(19:1(9Z)/18:1(9Z)/0:0); catalyst: 1-acyl-sn-glycerol-3-phosphate acyltransferase (plsC)
4. Acyl carrier protein (acpP) + LPA(18:1(9Z)/0:0) => Acyl carrier protein (acpP) + DG(19:1(9Z)/18:1(9Z)/0:0); catalyst: 1-acyl-sn-glycerol-3-phosphate acyltransferase (plsC)
5. Octadecenoyl-CoA (N-C18:1CoA) + Glycerol 3-phosphate => Coenzyme A + LPA(18:1(9Z)/0:0); catalyst: Glycerol-3-phosphate acyltransferase (plsB)
6. DG(18:0/12:0/0:0) + Cytidine triphosphate + Hydrogen Ion => CDP-DG(18:0/12:0) + Pyrophosphate; catalyst: Phosphatidate cytidylyltransferase (cdsA)

## Linked pathways
glycolysis and pyruvate dehydrogenase (SMP00807)

## References
PMID 26443744, PMID 8041620, PMID 9278503, PMID 16738553, PMID 10074094, PMID 6251087, PMID 6997313, PMID 1557036, PMID 2995358, PMID 2002065, PMID 9205837, PMID 3042771, PMID 7610040, PMID 3003065, PMID 8195097, PMID 9097040, PMID 2846511, PMID 8940025

Pathway: Phospholipid Biosynthesis CL(18:0/12:0/18:0/12:0) (SMP0001777, PW001762)